# Polyketide sugar unit biosynthesis - Enterobacter sp. JBIWA008
KEGG pathway env00523
Organism: Enterobacter sp. JBIWA008 (Prokaryotes > Bacteria > Enterobacteria > Enterobacter)
Derived from the reference map by orthology, which does not show that the pathway is active here.
Only part of this genome's gene assignments is listed here.
Class: Metabolism > Metabolism of terpenoids and polyketides

## Reactions
* dTDP-glucose => dTDP-4-oxo-6-deoxy-D-glucose. dTDP-glucose <=> dTDP-4-oxo-6-deoxy-D-glucose + H2O (R06513, EC 4.2.1.46). Catalysed by dTDP-glucose 4,6-dehydratase: rfbB (KGP24_14975).
* dTDP-4-dehydro-beta-L-rhamnose => dTDP-L-rhamnose. dTDP-L-rhamnose + NADP+ <=> dTDP-4-dehydro-beta-L-rhamnose + NADPH + H+ (R02777, EC 1.1.1.133). Catalysed by dTDP-4-dehydrorhamnose reductase: rfbD (KGP24_14970).
